De Novo Triacylglycerol Biosynthesis TG(21:0/a-21:0/i-15:0) (SMP0035625, PW036527)

Organism: Homo sapiens
Category: Metabolic

Summary
A triglyceride (TG, triacylglycerol, TAG, or triacylglyceride) is an ester derived from glycerol and three fatty acids. Triglycerides are the main constituents of body fat in humans and other animals, as well as vegetable fat. They are also present in the blood to enable the bidirectional transference of adipose fat and blood glucose from the liver, and are a major component of human skin oils. (Wikipedia) De novo biosynthesis of triglycerides is also known as the phosphatidic acid pathway, and it is mainly associated with the liver and adipose tissue. All membrane-localized enzymes are coloured dark green in the image. First, dihydroxyacetone phosphate (or glycerone phosphate) from glycolysis is used by the cytosolic enzyme glycerol-3-phosphate dehydrogenase [NAD(+)] to synthesize sn-glycerol 3-phosphate. Second, the mitochondrial outer membrane enzyme glycerol-3-phosphate acyltransferase esterifies an acyl-group to the sn-1 position of sn-glycerol 3-phosphate to form 1-acyl-sn-glycerol 3-phosphate (lysophosphatidic acid or LPA). The next three steps are localized to the endoplasmic reticulum membrane. The enzyme 1-acyl-sn-glycerol-3-phosphate acyltransferase converts LPA into phosphatidic acid (1,2-diacyl-sn-glycerol 3-phosphate) by esterifying an acyl-group to the sn-2 position of the glycerol backbone. Next, magnesium-dependent phosphatidate phosphatase catalyzes the conversion of phosphatidic acid into diacylglycerol. Last, the enzyme diacylglycerol O-acyltransferase synthesizes triacylglycerol from diacylglycerol and a fatty acyl-CoA.

Proteins
Glycerol-3-phosphate acyltransferase 1, mitochondrial (GPAM, Q9HCL2); Glycerol-3-phosphate dehydrogenase [NAD(+)], cytoplasmic (GPD1, P21695); 1-acyl-sn-glycerol-3-phosphate acyltransferase alpha (AGPAT1, Q99943); Diacylglycerol O-acyltransferase 1 (DGAT1, O75907); Phosphatidate phosphatase LPIN1 (LPIN1, Q14693)

Metabolites
Anteisoheneicosanoyl-CoA; Coenzyme A; DG(21:0/a-21:0/0:0); Dihydroxyacetone phosphate; Glycerol 3-phosphate; Heneicosanoyl-CoA; Hydrogen Ion; Isopentadecanoyl-CoA; LPA(21:0/0:0); NAD; NADH; PA(21:0/a-21:0); Phosphate; TG(21:0/a-21:0/i-15:0); Water

Steps
1. NADH + Dihydroxyacetone phosphate + Hydrogen Ion => NAD + Glycerol 3-phosphate; catalysed by Glycerol-3-phosphate dehydrogenase [NAD(+)], cytoplasmic (GPD1)
2. Heneicosanoyl-CoA + Glycerol 3-phosphate => Coenzyme A + LPA(21:0/0:0); catalysed by Glycerol-3-phosphate acyltransferase 1, mitochondrial (GPAM)
3. Anteisoheneicosanoyl-CoA + LPA(21:0/0:0) => Coenzyme A + PA(21:0/a-21:0); catalysed by 1-acyl-sn-glycerol-3-phosphate acyltransferase alpha (AGPAT1)
4. PA(21:0/a-21:0) + Water => DG(21:0/a-21:0/0:0) + Phosphate; catalysed by Phosphatidate phosphatase LPIN1 (LPIN1)
5. Isopentadecanoyl-CoA + DG(21:0/a-21:0/0:0) => Coenzyme A + TG(21:0/a-21:0/i-15:0); catalysed by Diacylglycerol O-acyltransferase 1 (DGAT1)

Linked pathways
Glycolysis via Dihydroxyacetone phosphate

References
PMID 18238778, PMID 21873652, PMID 16214399, PMID 8944226, PMID 24549054, PMID 7772607, PMID 14702039, PMID 17974005